Terpenoid backbone biosynthesis - Pasteurella multocida subsp. multocida HN06
KEGG pathway pmv00900
Organism: Pasteurella multocida subsp. multocida HN06 (Prokaryotes > Bacteria > other Gammaproteobacteria > Pasteurella)
Projected from a reference pathway through KEGG orthologs, so not all of it need apply to this organism.
Class: Metabolism > Metabolism of terpenoids and polyketides

## C5 isoprenoid biosynthesis, non-mevalonate pathway (module M00096, partly present)
1) D-Glyceraldehyde 3-phosphate + Pyruvate <=> 1-Deoxy-D-xylulose 5-phosphate. Pyruvate + D-Glyceraldehyde 3-phosphate <=> 1-Deoxy-D-xylulose 5-phosphate + CO2 (R05636, EC 2.2.1.7). Catalysed by 1-deoxy-D-xylulose-5-phosphate synthase: dxs (PMCN06_0559).
2) 1-Deoxy-D-xylulose 5-phosphate => 2-C-Methyl-D-erythritol 4-phosphate. 2-C-Methyl-D-erythritol 4-phosphate + NADP+ <=> 1-Deoxy-D-xylulose 5-phosphate + NADPH + H+ (R05688, EC 1.1.1.267). Catalysed by 1-deoxy-D-xylulose-5-phosphate reductoisomerase: dxr (PMCN06_1335).
3) 2-C-Methyl-D-erythritol 4-phosphate => 4-(Cytidine 5'-diphospho)-2-C-methyl-D-erythritol. 2-C-Methyl-D-erythritol 4-phosphate + CTP <=> 4-(Cytidine 5'-diphospho)-2-C-methyl-D-erythritol + Diphosphate (R05633, EC 2.7.7.60). Catalysed by 2-C-methyl-D-erythritol 4-phosphate cytidylyltransferase: ispD (PMCN06_1873).
4) 4-(Cytidine 5'-diphospho)-2-C-methyl-D-erythritol => 2-Phospho-4-(cytidine 5'-diphospho)-2-C-methyl-D-erythritol. 4-(Cytidine 5'-diphospho)-2-C-methyl-D-erythritol + ATP <=> 2-Phospho-4-(cytidine 5'-diphospho)-2-C-methyl-D-erythritol + ADP (R05634, EC 2.7.1.148). Catalysed by 4-diphosphocytidyl-2-C-methyl-D-erythritol kinase: ispE (PMCN06_1048).
5) 2-Phospho-4-(cytidine 5'-diphospho)-2-C-methyl-D-erythritol => 2-C-Methyl-D-erythritol 2,4-cyclodiphosphate. 2-Phospho-4-(cytidine 5'-diphospho)-2-C-methyl-D-erythritol <=> 2-C-Methyl-D-erythritol 2,4-cyclodiphosphate + CMP (R05637, EC 4.6.1.12). Catalysed by 2-C-methyl-D-erythritol 2,4-cyclodiphosphate synthase: ispF (PMCN06_1874).
6) 2-C-Methyl-D-erythritol 2,4-cyclodiphosphate => 1-Hydroxy-2-methyl-2-butenyl 4-diphosphate. 2-C-Methyl-D-erythritol 2,4-cyclodiphosphate + 2 Reduced ferredoxin <=> 1-Hydroxy-2-methyl-2-butenyl 4-diphosphate + H2O + 2 Oxidized ferredoxin (R08689, EC 1.17.7.1). Catalysed by (E)-4-hydroxy-3-methylbut-2-enyl-diphosphate synthase: gcpE (PMCN06_1314). Alternatively: 1-Hydroxy-2-methyl-2-butenyl 4-diphosphate + H2O + Oxidized flavodoxin <=> 2-C-Methyl-D-erythritol 2,4-cyclodiphosphate + Reduced flavodoxin (R10859, EC 1.17.7.3). Catalysed by (E)-4-hydroxy-3-methylbut-2-enyl-diphosphate synthase: gcpE.
7) 1-Hydroxy-2-methyl-2-butenyl 4-diphosphate => Isopentenyl diphosphate. 1-Hydroxy-2-methyl-2-butenyl 4-diphosphate + 2 Reduced ferredoxin + 2 H+ <=> Isopentenyl diphosphate + 2 Oxidized ferredoxin + H2O (R05884, EC 1.17.7.4). Catalysed by 4-hydroxy-3-methylbut-2-en-1-yl diphosphate reductase: lytB (PMCN06_2194).
8) Isopentenyl diphosphate <=> Dimethylallyl diphosphate. Reaction R01123. No gene is listed for this step.

## C10-C20 isoprenoid biosynthesis, bacteria (module M00364, partly present)
1) Dimethylallyl diphosphate + Isopentenyl diphosphate => Geranyl diphosphate. Dimethylallyl diphosphate + Isopentenyl diphosphate <=> Diphosphate + Geranyl diphosphate (R01658, EC 2.5.1.1). Catalysed by farnesyl diphosphate synthase: ispA (PMCN06_0560).
2) Geranyl diphosphate + Isopentenyl diphosphate => trans,trans-Farnesyl diphosphate. Geranyl diphosphate + Isopentenyl diphosphate <=> Diphosphate + trans,trans-Farnesyl diphosphate (R02003, EC 2.5.1.10). Catalysed by farnesyl diphosphate synthase: ispA.
3) trans,trans-Farnesyl diphosphate + Isopentenyl diphosphate => Geranylgeranyl diphosphate. Reaction R02061. No gene is listed for this step.

## Further reactions
* trans-Anhydromevalonate 5-phosphate => Isopentenyl phosphate. trans-Anhydromevalonate 5-phosphate <=> Isopentenyl phosphate + CO2 (R12895, EC 4.1.1.126). Catalysed by flavin prenyltransferase: ubiX (PMCN06_0758).
* 1-Hydroxy-2-methyl-2-butenyl 4-diphosphate => Dimethylallyl diphosphate. Dimethylallyl diphosphate + 2 Oxidized ferredoxin + H2O <=> 1-Hydroxy-2-methyl-2-butenyl 4-diphosphate + 2 Reduced ferredoxin + 2 H+ (R08210, EC 1.17.7.4). Catalysed by 4-hydroxy-3-methylbut-2-en-1-yl diphosphate reductase: lytB.
* trans,trans-Farnesyl diphosphate => di-trans,poly-cis-Undecaprenyl diphosphate. trans,trans-Farnesyl diphosphate + 8 Isopentenyl diphosphate <=> di-trans,poly-cis-Undecaprenyl diphosphate + 8 Diphosphate (R06447, EC 2.5.1.31). Catalysed by undecaprenyl diphosphate synthase: uppS (PMCN06_1334).
* trans,trans-Farnesyl diphosphate => all-trans-Octaprenyl diphosphate. trans,trans-Farnesyl diphosphate + 5 Isopentenyl diphosphate <=> all-trans-Octaprenyl diphosphate + 5 Diphosphate (R09248, EC 2.5.1.90). Catalysed by octaprenyl-diphosphate synthase: ispB (PMCN06_0365).
